Metabolic pathways - Obesumbacterium proteus (part 10 of 10)
KEGG pathway opo01100
Organism: Obesumbacterium proteus (Prokaryotes > Bacteria > Enterobacteria > Obesumbacterium)
Derived from the reference map by orthology, which does not show that the pathway is active here.

Further reactions
Nicotinamide D-ribonucleotide <=> NAD+. ATP + Nicotinamide D-ribonucleotide <=> Diphosphate + NAD+ (R00137, EC 2.7.7.1, 2.7.7.18). Catalysed by nicotinate-nucleotide adenylyltransferase: DSM2777_11645; HTH-type transcriptional regulator, transcriptional repressor of NAD biosynthesis genes: DSM2777_06660.
Nicotinamide D-ribonucleotide <=> Nicotinate D-ribonucleotide. Nicotinamide D-ribonucleotide + H2O <=> Nicotinate D-ribonucleotide + Ammonia (R02322, EC 3.5.1.42). Catalysed by nicotinamide-nucleotide amidase: DSM2777_21420.
Nicotinamide-beta-riboside <=> Nicotinamide D-ribonucleotide. ATP + Nicotinamide-beta-riboside <=> ADP + Nicotinamide D-ribonucleotide (R02324, EC 2.7.1.22). Catalysed by HTH-type transcriptional regulator, transcriptional repressor of NAD biosynthesis genes: DSM2777_06660.
L-Rhamnose <=> L-Rhamnulose (R02437, EC 5.3.1.14). Catalysed by L-rhamnose isomerase: DSM2777_11440.
L-Rhamnulose <=> L-Rhamnulose 1-phosphate. ATP + L-Rhamnulose <=> ADP + L-Rhamnulose 1-phosphate (R03014, EC 2.7.1.5). Catalysed by rhamnulokinase: DSM2777_11445.
L-Rhamnulose 1-phosphate <=> Glycerone phosphate. L-Rhamnulose 1-phosphate <=> Glycerone phosphate + (S)-Lactaldehyde (R02263, EC 4.1.2.19). Catalysed by rhamnulose-1-phosphate aldolase: DSM2777_11435.
Deoxycytidine <=> Deoxyuridine. Deoxycytidine + H2O <=> Deoxyuridine + Ammonia (R02485, EC 3.5.4.5). Catalysed by cytidine deaminase: DSM2777_12790.
Deoxyuridine <=> dUMP. ATP + Deoxyuridine <=> ADP + dUMP (R02099, EC 2.7.1.21). Catalysed by thymidine kinase: DSM2777_17360.
Deoxyuridine <=> dUMP. dUMP + H2O <=> Deoxyuridine + Orthophosphate (R02102, EC 3.1.3.5, 3.1.3.89, 3.1.3.-). Catalysed by 5'-nucleotidase: DSM2777_11775; 5'/3'-nucleotidase: DSM2777_17985, DSM2777_18005, surE; 5'-deoxynucleotidase: DSM2777_18110; pyrimidine 5'-nucleotidase: DSM2777_08340; 5'-nucleotidase / UDP-sugar diphosphatase: ushA.
Deoxyuridine <=> Uracil. Deoxyuridine + Orthophosphate <=> Uracil + 2-Deoxy-D-ribose 1-phosphate (R02484, EC 2.4.2.3, 2.4.2.4, 2.4.2.1). Catalysed by uridine phosphorylase: DSM2777_01965, DSM2777_16750; thymidine phosphorylase: DSM2777_21965; purine-nucleoside phosphorylase: DSM2777_12090; purine-nucleoside phosphorylase: deoD.
(R)-Lactaldehyde <=> Methylglyoxal. (R)-Lactaldehyde + NAD+ <=> Methylglyoxal + NADH + H+ (R02527, EC 1.1.1.79). Catalysed by glyoxylate/hydroxypyruvate reductase: ghrA.
(R)-S-Lactoylglutathione <=> Methylglyoxal. (R)-S-Lactoylglutathione <=> Glutathione + Methylglyoxal (R02530, EC 4.4.1.5). Catalysed by lactoylglutathione lyase: DSM2777_16045.
Mannitol <=> D-Mannitol 1-phosphate. Protein N(pi)-phospho-L-histidine + Mannitol <=> Protein histidine + D-Mannitol 1-phosphate (R02704, EC 2.7.1.197). Catalysed by mannitol PTS system EIICBA or EIICB component: DSM2777_02780.
beta-D-Fructose 6-phosphate <=> alpha-D-Glucose 6-phosphate. alpha-D-Glucose 6-phosphate <=> beta-D-Fructose 6-phosphate (R02740, EC 5.3.1.9). Catalysed by glucose-6-phosphate isomerase: pgi.
2-Deoxy-D-ribose 1-phosphate <=> 2-Deoxy-D-ribose 5-phosphate (R02749, EC 5.4.2.7). Catalysed by phosphopentomutase: DSM2777_21960.
2-Deoxy-D-ribose 5-phosphate <=> D-Glyceraldehyde 3-phosphate. 2-Deoxy-D-ribose 5-phosphate <=> D-Glyceraldehyde 3-phosphate + Acetaldehyde (R01066, EC 4.1.2.4). Catalysed by deoxyribose-phosphate aldolase: DSM2777_21970.
2-Deoxy-D-ribose 5-phosphate <=> Deoxyribose. 2-Deoxy-D-ribose 5-phosphate + ADP <=> Deoxyribose + ATP (R02750, EC 2.7.1.15). Catalysed by ribokinase: DSM2777_02475.
3-Oxoacyl-[acyl-carrier protein] <=> (3R)-3-Hydroxyacyl-[acyl-carrier protein]. (3R)-3-Hydroxyacyl-[acyl-carrier protein] + NADP+ <=> 3-Oxoacyl-[acyl-carrier protein] + NADPH + H+ (R02767, EC 1.1.1.100). Catalysed by 3-oxoacyl-[acyl-carrier protein] reductase: DSM2777_10675, DSM2777_11555, fabG.
(3R)-3-Hydroxyacyl-[acyl-carrier protein] <=> trans-2,3-Dehydroacyl-[acyl-carrier protein]. (3R)-3-Hydroxyacyl-[acyl-carrier protein] <=> trans-2,3-Dehydroacyl-[acyl-carrier protein] + H2O (R10208, EC 4.2.1.59). Catalysed by 3-hydroxyacyl-[acyl-carrier protein] dehydratase / trans-2-decenoyl-[acyl-carrier protein] isomerase: DSM2777_13750; 3-hydroxyacyl-[acyl-carrier-protein] dehydratase: DSM2777_07830.
UDP-N-acetylmuramoyl-L-alanine <=> UDP-N-acetylmuramoyl-L-alanyl-D-glutamate. ATP + UDP-N-acetylmuramoyl-L-alanine + D-Glutamate <=> ADP + Orthophosphate + UDP-N-acetylmuramoyl-L-alanyl-D-glutamate (R02783, EC 6.3.2.9). Catalysed by UDP-N-acetylmuramoylalanine--D-glutamate ligase: murD (DSM2777_07210).
UDP-N-acetylmuramoyl-L-alanyl-gamma-D-glutamyl-L-lysine <=> UDPMurNAc(oyl-L-Ala-D-gamma-Glu-L-Lys-D-Ala-D-Ala). ATP + UDP-N-acetylmuramoyl-L-alanyl-gamma-D-glutamyl-L-lysine + D-Alanyl-D-alanine <=> ADP + Orthophosphate + UDPMurNAc(oyl-L-Ala-D-gamma-Glu-L-Lys-D-Ala-D-Ala) (R04573, EC 6.3.2.10). Catalysed by UDP-N-acetylmuramoyl-tripeptide--D-alanyl-D-alanine ligase: murF.
UDPMurNAc(oyl-L-Ala-D-gamma-Glu-L-Lys-D-Ala-D-Ala) <=> MurAc(oyl-L-Ala-D-gamma-Glu-L-Lys-D-Ala-D-Ala)-diphospho-undecaprenol. UDPMurNAc(oyl-L-Ala-D-gamma-Glu-L-Lys-D-Ala-D-Ala) + di-trans,poly-cis-Undecaprenyl phosphate <=> UMP + MurAc(oyl-L-Ala-D-gamma-Glu-L-Lys-D-Ala-D-Ala)-diphospho-undecaprenol (R05629, EC 2.7.8.13). Catalysed by phospho-N-acetylmuramoyl-pentapeptide-transferase: mraY.
MurAc(oyl-L-Ala-D-gamma-Glu-L-Lys-D-Ala-D-Ala)-diphospho-undecaprenol <=> Undecaprenyl-diphospho-N-acetylmuramoyl-(N-acetylglucosamine)-L-alanyl-gamma-D-glutamyl-L-lysyl-D-alanyl-D-alanine. MurAc(oyl-L-Ala-D-gamma-Glu-L-Lys-D-Ala-D-Ala)-diphospho-undecaprenol + UDP-N-acetyl-alpha-D-glucosamine <=> Undecaprenyl-diphospho-N-acetylmuramoyl-(N-acetylglucosamine)-L-alanyl-gamma-D-glutamyl-L-lysyl-D-alanyl-D-alanine + UDP (R05662, EC 2.4.1.227). Catalysed by UDP-N-acetylglucosamine--N-acetylmuramyl-(pentapeptide) pyrophosphoryl-undecaprenol N-acetylglucosamine transferase: murG.
XTP <=> Xanthosine 5'-phosphate. XTP + H2O <=> Xanthosine 5'-phosphate + Diphosphate (R02720, EC 3.6.1.66). Catalysed by XTP/dITP diphosphohydrolase: DSM2777_23280.
Pantetheine <=> Pantetheine 4'-phosphate. ATP + Pantetheine <=> ADP + Pantetheine 4'-phosphate (R02971, EC 2.7.1.33). Catalysed by type I pantothenate kinase: DSM2777_01810.
UDP-N-acetylmuramoyl-L-alanine <=> UDP-N-acetylmuramate. ATP + UDP-N-acetylmuramate + L-Alanine <=> ADP + Orthophosphate + UDP-N-acetylmuramoyl-L-alanine (R03193, EC 6.3.2.8). Catalysed by UDP-N-acetylmuramate--alanine ligase: DSM2777_07225.
O-Acetyl-L-homoserine <=> L-Cystathionine. O-Acetyl-L-homoserine + L-Cysteine <=> L-Cystathionine + Acetate (R03217, EC 2.5.1.48). Catalysed by cystathionine gamma-synthase: DSM2777_03960.
4-Trimethylammoniobutanal <=> 4-Trimethylammoniobutanoate. 4-Trimethylammoniobutanal + NAD+ + H2O <=> 4-Trimethylammoniobutanoate + NADH + H+ (R03283, EC 1.2.1.3). Catalysed by aldehyde dehydrogenase (NAD+): DSM2777_00145.
3-Hydroxyphenylacetate <=> 3,4-Dihydroxyphenylacetate. 3-Hydroxyphenylacetate + Oxygen + NADH + H+ <=> 3,4-Dihydroxyphenylacetate + NAD+ + H2O (R03299, EC 1.14.14.9). Catalysed by flavin reductase (NADH): hpaC.
2',3'-Cyclic AMP <=> 3'-AMP. 2',3'-Cyclic AMP + H2O <=> 3'-AMP (R03537, EC 3.1.4.16). Catalysed by 2',3'-cyclic-nucleotide 2'-phosphodiesterase / 3'-nucleotidase: cpdB (DSM2777_23025).
3'-AMP <=> Adenosine. 3'-AMP + H2O <=> Adenosine + Orthophosphate (R01562, EC 3.1.3.6). Catalysed by 2',3'-cyclic-nucleotide 2'-phosphodiesterase / 3'-nucleotidase: cpdB; 5'/3'-nucleotidase: DSM2777_17985, DSM2777_18005, surE.
2',3'-Cyclic UMP <=> 3'-UMP. 2',3'-Cyclic UMP + H2O <=> 3'-UMP (R03538, EC 3.1.4.16). Catalysed by 2',3'-cyclic-nucleotide 2'-phosphodiesterase / 3'-nucleotidase: cpdB.
3'-UMP <=> Uridine. 3'-UMP + H2O <=> Uridine + Orthophosphate (R01877, EC 3.1.3.6). Catalysed by 2',3'-cyclic-nucleotide 2'-phosphodiesterase / 3'-nucleotidase: cpdB; 5'/3'-nucleotidase: DSM2777_17985, DSM2777_18005, surE.
Cyanate <=> Carbamate. Cyanate + H+ + HCO3- <=> CO2 + Carbamate (R03546, EC 4.2.1.104). Catalysed by cyanate lyase: DSM2777_16120.
Carbamate <=> Carbamoyl phosphate. ATP + Carbamate <=> ADP + Carbamoyl phosphate (R01395, EC 2.7.2.2, 6.3.5.5). Catalysed by carbamate kinase: DSM2777_05475, DSM2777_05860; carbamoyl-phosphate synthase large subunit: carB; carbamoyl-phosphate synthase small subunit: DSM2777_06975.
D-Allose 6-phosphate <=> D-Allulose 6-phosphate (R09030, EC 5.3.1.6). Catalysed by ribose 5-phosphate isomerase B: DSM2777_18595.
Hydrogen selenide <=> Selenophosphoric acid. ATP + Hydrogen selenide + H2O <=> AMP + Selenophosphoric acid + Orthophosphate (R03595, EC 2.7.9.3). Catalysed by selenide, water dikinase: DSM2777_10115.
Selenophosphoric acid <=> L-Selenocysteinyl-tRNA(Sec). L-Seryl-tRNA(Sec) + Selenophosphoric acid <=> L-Selenocysteinyl-tRNA(Sec) + Orthophosphate (R08219, EC 2.9.1.1). Catalysed by L-seryl-tRNA(Ser) seleniumtransferase: DSM2777_05780, DSM2777_06415.
Linoleate <=> Phosphatidylcholine. Phosphatidylcholine + H2O <=> 1-Acyl-sn-glycero-3-phosphocholine + Linoleate (R07064, EC 3.1.1.4). Catalysed by phospholipase A1/A2: DSM2777_02140.
Glutaminyl-tRNA <=> L-Glutamine. ATP + L-Glutamine + tRNA(Gln) <=> AMP + Diphosphate + Glutaminyl-tRNA (R03652, EC 6.1.1.18). Catalysed by glutaminyl-tRNA synthetase: DSM2777_11800.
5,6-Dihydroxyindole <=> Indole-5,6-quinone. 2 5,6-Dihydroxyindole + Oxygen <=> 2 Indole-5,6-quinone + 2 H2O (R04884, EC 1.14.18.1). Catalysed by tyrosinase: DSM2777_17095.
Aminoacetone <=> Methylglyoxal. Aminoacetone + H2O + Oxygen <=> Methylglyoxal + Ammonia + Hydrogen peroxide (R02529, EC 1.4.3.21). Catalysed by primary-amine oxidase: tynA.
Phylloquinone <=> Phylloquinol. Phylloquinone + NADH + H+ <=> Phylloquinol + NAD+ (R03816, EC 1.6.5.2). Catalysed by NAD(P)H dehydrogenase (quinone): DSM2777_05995; NAD(P)H dehydrogenase (quinone): DSM2777_17810.
2',3'-Cyclic CMP <=> 3'-CMP. 2',3'-Cyclic CMP + H2O <=> 3'-CMP (R03929, EC 3.1.4.16). Catalysed by 2',3'-cyclic-nucleotide 2'-phosphodiesterase / 3'-nucleotidase: cpdB.
3'-CMP <=> Cytidine. 3'-CMP + H2O <=> Cytidine + Orthophosphate (R02370, EC 3.1.3.6). Catalysed by 2',3'-cyclic-nucleotide 2'-phosphodiesterase / 3'-nucleotidase: cpdB; 5'/3'-nucleotidase: DSM2777_17985, DSM2777_18005, surE.
3-Hydroxyisovaleryl-CoA <=> 3-Methylcrotonyl-CoA. 3-Hydroxyisovaleryl-CoA <=> 3-Methylcrotonyl-CoA + H2O (R04137, EC 4.2.1.17). Catalysed by enoyl-CoA hydratase: DSM2777_20460; 3-hydroxyacyl-CoA dehydrogenase / enoyl-CoA hydratase / 3-hydroxybutyryl-CoA epimerase: fadJ; 3-hydroxyacyl-CoA dehydrogenase / enoyl-CoA hydratase / 3-hydroxybutyryl-CoA epimerase / enoyl-CoA isomerase: fadB.
Globoside <=> alpha-D-Galactosyl-(1->4)-beta-D-galactosyl-(1->4)-beta-D-glucosyl-(1<->1)-ceramide. alpha-D-Galactosyl-(1->4)-beta-D-galactosyl-(1->4)-beta-D-glucosyl-(1<->1)-ceramide + N-Acetyl-D-galactosamine <=> Globoside + H2O (R04184, EC 3.2.1.52). Catalysed by hexosaminidase: DSM2777_11815.
(2S,3S)-3-Hydroxy-2-methylbutanoyl-CoA <=> 2-Methylacetoacetyl-CoA. (2S,3S)-3-Hydroxy-2-methylbutanoyl-CoA + NAD+ <=> 2-Methylacetoacetyl-CoA + NADH + H+ (R04203, EC 1.1.1.35). Catalysed by 3-hydroxyacyl-CoA dehydrogenase / enoyl-CoA hydratase / 3-hydroxybutyryl-CoA epimerase: fadJ; 3-hydroxyacyl-CoA dehydrogenase / enoyl-CoA hydratase / 3-hydroxybutyryl-CoA epimerase / enoyl-CoA isomerase: fadB.
(2S,3S)-3-Hydroxy-2-methylbutanoyl-CoA <=> 2-Methylbut-2-enoyl-CoA. (2S,3S)-3-Hydroxy-2-methylbutanoyl-CoA <=> 2-Methylbut-2-enoyl-CoA + H2O (R04204, EC 4.2.1.17). Catalysed by enoyl-CoA hydratase: DSM2777_20460; 3-hydroxyacyl-CoA dehydrogenase / enoyl-CoA hydratase / 3-hydroxybutyryl-CoA epimerase: fadJ; 3-hydroxyacyl-CoA dehydrogenase / enoyl-CoA hydratase / 3-hydroxybutyryl-CoA epimerase / enoyl-CoA isomerase: fadB.
N-Acetyl-D-galactosaminyl-(N-acetylneuraminyl)-D-galactosyl-D-glucosylceramide <=> GM3. N-Acetyl-D-galactosaminyl-(N-acetylneuraminyl)-D-galactosyl-D-glucosylceramide + H2O <=> GM3 + N-Acetyl-D-galactosamine (R04586, EC 3.2.1.52). Catalysed by hexosaminidase: DSM2777_11815.
5-Hydroxyindoleacetaldehyde <=> 5-Hydroxyindoleacetate. 5-Hydroxyindoleacetaldehyde + NAD+ + H2O <=> 5-Hydroxyindoleacetate + H+ + NADH (R04903, EC 1.2.1.3). Catalysed by aldehyde dehydrogenase (NAD+): DSM2777_00145.
L-Selenocysteine <=> L-Selenocystathionine. O-Phosphorylhomoserine + L-Selenocysteine <=> L-Selenocystathionine + Orthophosphate (R04944, EC 2.5.1.48). Catalysed by cystathionine gamma-synthase: DSM2777_03960.
L-Selenocystathionine <=> Selenohomocysteine. L-Selenocystathionine + H2O <=> Selenohomocysteine + Ammonia + Pyruvate (R04941, EC 4.4.1.13). Catalysed by cysteine-S-conjugate beta-lyase: DSM2777_09755, DSM2777_09895, DSM2777_16275, DSM2777_20980.
Selenohomocysteine <=> L-Selenomethionine. Selenohomocysteine + 5-Methyltetrahydropteroyltri-L-glutamate <=> L-Selenomethionine + Tetrahydropteroyltri-L-glutamate (R09365, EC 2.1.1.13, 2.1.1.14). Catalysed by 5-methyltetrahydrofolate--homocysteine methyltransferase: metH; 5-methyltetrahydropteroyltriglutamate--homocysteine methyltransferase: DSM2777_02030.
L-Selenomethionine <=> Methaneselenol. L-Selenomethionine + H2O <=> Methaneselenol + Ammonia + 2-Oxobutanoate (R04770, EC 4.4.1.11). Catalysed by methionine-gamma-lyase: DSM2777_11350.
L-Selenomethionine <=> Selenomethionyl-tRNA(Met). ATP + L-Selenomethionine + tRNA(Met) <=> AMP + Diphosphate + Selenomethionyl-tRNA(Met) (R04773, EC 6.1.1.10). Catalysed by methionyl-tRNA synthetase: metG (DSM2777_17465).
L-Selenocysteine <=> L-Selenocystathionine. O-Succinyl-L-homoserine + L-Selenocysteine <=> L-Selenocystathionine + Succinate (R04946, EC 2.5.1.48). Catalysed by cystathionine gamma-synthase: DSM2777_03960.
GA2 <=> Lactosylceramide. GA2 + H2O <=> Lactosylceramide + N-Acetyl-D-galactosamine (R03492, EC 3.2.1.52). Catalysed by hexosaminidase: DSM2777_11815.
2',3'-Cyclic GMP <=> Guanosine 3'-phosphate. 2',3'-Cyclic GMP + H2O <=> Guanosine 3'-phosphate (R05135, EC 3.1.4.16). Catalysed by 2',3'-cyclic-nucleotide 2'-phosphodiesterase / 3'-nucleotidase: cpdB.
Guanosine 3'-phosphate <=> Guanosine. Guanosine 3'-phosphate + H2O <=> Guanosine + Orthophosphate (R02148, EC 3.1.3.6). Catalysed by 2',3'-cyclic-nucleotide 2'-phosphodiesterase / 3'-nucleotidase: cpdB; 5'/3'-nucleotidase: DSM2777_17985, DSM2777_18005, surE.
trans-3-Chloroacrylic acid <=> trans-3-Chloroallyl aldehyde. trans-3-Chloroallyl aldehyde + H2O <=> trans-3-Chloroacrylic acid + 2 H+ (R05237, EC 1.2.1.3). Catalysed by aldehyde dehydrogenase (NAD+): DSM2777_00145.
trans-3-Chloroallyl aldehyde <=> trans-3-Chloro-2-propene-1-ol. trans-3-Chloro-2-propene-1-ol + NAD+ <=> trans-3-Chloroallyl aldehyde + NADH + H+ (R05233, EC 1.1.1.1). Catalysed by S-(hydroxymethyl)glutathione dehydrogenase / alcohol dehydrogenase: DSM2777_12720; acetaldehyde dehydrogenase / alcohol dehydrogenase: DSM2777_17350; alcohol dehydrogenase: DSM2777_07930, DSM2777_11430.
cis-3-Chloroacrylic acid <=> cis-3-Chloroallyl aldehyde. cis-3-Chloroallyl aldehyde + H2O <=> cis-3-Chloroacrylic acid + 2 H+ (R05238, EC 1.2.1.3). Catalysed by aldehyde dehydrogenase (NAD+): DSM2777_00145.
cis-3-Chloroallyl aldehyde <=> cis-3-Chloro-2-propene-1-ol. cis-3-Chloro-2-propene-1-ol + NAD+ <=> cis-3-Chloroallyl aldehyde + NADH + H+ (R05234, EC 1.1.1.1). Catalysed by S-(hydroxymethyl)glutathione dehydrogenase / alcohol dehydrogenase: DSM2777_12720; acetaldehyde dehydrogenase / alcohol dehydrogenase: DSM2777_17350; alcohol dehydrogenase: DSM2777_07930, DSM2777_11430.
Chloroacetic acid <=> Chloroacetaldehyde. Chloroacetaldehyde + NAD+ + H2O <=> Chloroacetic acid + NADH + H+ (R05286, EC 1.2.1.3). Catalysed by aldehyde dehydrogenase (NAD+): DSM2777_00145.
cis-2-Chloro-4-carboxymethylenebut-2-en-1,4-olide <=> 2-Chloromaleylacetate. cis-2-Chloro-4-carboxymethylenebut-2-en-1,4-olide + H2O <=> 2-Chloromaleylacetate (R05511, EC 3.1.1.45). Catalysed by carboxymethylenebutenolidase: DSM2777_01960.
Reduced riboflavin <=> Riboflavin. Reduced riboflavin + NADP+ <=> Riboflavin + NADPH + H+ (R05707, EC 1.5.1.41). Catalysed by NAD(P)H-flavin reductase: fre.
Cobalt-precorrin 3 <=> Cobalt-precorrin 4. Cobalt-precorrin 3 + S-Adenosyl-L-methionine <=> Cobalt-precorrin 4 + S-Adenosyl-L-homocysteine (R05809, EC 2.1.1.131). Catalysed by precorrin-3B C17-methyltransferase / cobalt-factor III methyltransferase: cbiH.
L-Allothreonine <=> Glycine. L-Allothreonine <=> Glycine + Acetaldehyde (R06171, EC 4.1.2.48). Catalysed by threonine aldolase: DSM2777_13365.
1-(1-Alkenyl)-sn-glycero-3-phosphoethanolamine <=> O-1-Alk-1-enyl-2-acyl-sn-glycero-3-phosphoethanolamine. O-1-Alk-1-enyl-2-acyl-sn-glycero-3-phosphoethanolamine + H2O <=> 1-(1-Alkenyl)-sn-glycero-3-phosphoethanolamine + Carboxylate (R07379, EC 3.1.1.4). Catalysed by phospholipase A1/A2: DSM2777_02140.
(R)-Lipoate <=> Lipoyl-AMP. ATP + (R)-Lipoate <=> Diphosphate + Lipoyl-AMP (R07770, EC 6.3.1.20). Catalysed by lipoate---protein ligase: lplA.
4-Fluoromuconolactone <=> 2-Maleylacetate. 4-Fluoromuconolactone + H2O <=> 2-Maleylacetate + Hydrofluoric acid (R08121, EC 3.1.1.45). Catalysed by carboxymethylenebutenolidase: DSM2777_01960.
N-Acetyl-D-galactosamine <=> N-Acetyl-D-galactosamine 6-phosphate. N-Acetyl-D-galactosamine + Protein N(pi)-phospho-L-histidine <=> N-Acetyl-D-galactosamine 6-phosphate + Protein histidine (R08366, EC 2.7.1.-). Catalysed by N-acetylgalactosamine PTS system EIIA component: DSM2777_07475; N-acetylgalactosamine PTS system EIIB component: DSM2777_07460; N-acetylgalactosamine PTS system EIIC component: DSM2777_07465; N-acetylgalactosamine PTS system EIID component: DSM2777_07470.
D-Galactosamine <=> D-Galactosamine 6-phosphate. D-Galactosamine + Protein N(pi)-phospho-L-histidine <=> D-Galactosamine 6-phosphate + Protein histidine (R08367, EC 2.7.1.-). Catalysed by N-acetylgalactosamine PTS system EIIA component: DSM2777_07475.
FADH2 <=> FAD. FADH2 + NAD+ <=> FAD + NADH + H+ (R09748, EC 1.5.1.36). Catalysed by flavin reductase (NADH): hpaC.
Reduced riboflavin <=> Riboflavin. Reduced riboflavin + NAD+ <=> Riboflavin + NADH + H+ (R09750, EC 1.5.1.36, 1.5.1.41). Catalysed by flavin reductase (NADH): hpaC; NAD(P)H-flavin reductase: fre.
Linamarin <=> Acetone cyanohydrin. Linamarin + H2O <=> Acetone cyanohydrin + beta-D-Glucose (R10040, EC 3.2.1.21). Catalysed by beta-glucosidase: DSM2777_17965.
Propane-1,2-diol <=> Hydroxyacetone. Propane-1,2-diol + NAD+ <=> Hydroxyacetone + NADH + H+ (R10717, EC 1.1.1.6). Catalysed by glycerol dehydrogenase: gldA.
L-Allothreonine <=> L-2-Amino-3-oxobutanoic acid. L-Allothreonine + NADP+ <=> L-2-Amino-3-oxobutanoic acid + NADPH + H+ (R10851, EC 1.1.1.381). Catalysed by 3-hydroxy acid dehydrogenase / malonic semialdehyde reductase: DSM2777_16355.
(S)-2-Aminobutanoate <=> 2-Oxobutanoate. (S)-2-Aminobutanoate + 2-Oxoglutarate <=> 2-Oxobutanoate + L-Glutamate (R10991, EC 2.6.1.42). Catalysed by branched-chain amino acid aminotransferase: DSM2777_02390.
(S)-2-Aminobutanoate <=> gamma-L-Glutamyl-L-2-aminobutyrate. ATP + L-Glutamate + (S)-2-Aminobutanoate <=> ADP + Orthophosphate + gamma-L-Glutamyl-L-2-aminobutyrate (R10993, EC 6.3.2.2). Catalysed by glutamate---cysteine ligase: DSM2777_21360.
gamma-L-Glutamyl-L-2-aminobutyrate <=> Ophthalmate. ATP + gamma-L-Glutamyl-L-2-aminobutyrate + Glycine <=> ADP + Orthophosphate + Ophthalmate (R10994, EC 6.3.2.3). Catalysed by glutathione synthase: DSM2777_23325.
(R)-Lipoate <=> Enzyme N6-(lipoyl)lysine. ATP + (R)-Lipoate + [Lipoyl-carrier protein]-L-lysine <=> Protein N6-(lipoyl)lysine + AMP + Diphosphate (R11143, EC 6.3.1.20). Catalysed by lipoate---protein ligase: lplA.
H. pylori KDO2-lipid IVA <=> Stearoyl-KDO2-lipid IVA. Octadecanoyl-[acyl-carrier protein] + H. pylori KDO2-lipid IVA <=> Stearoyl-KDO2-lipid IVA + Acyl-carrier protein (R12193, EC 2.3.1.-). Catalysed by Kdo2-lipid IVA lauroyltransferase/acyltransferase: DSM2777_22200.
Acyl-[acyl-carrier protein] <=> Acyl phosphate. Acyl-[acyl-carrier protein] + Orthophosphate <=> Acyl phosphate + Acyl-carrier protein (R12240, EC 2.3.1.274). Catalysed by phosphate acyltransferase: DSM2777_14710.
(R)-Lipoate <=> Lipoylprotein. ATP + (R)-Lipoate + Glycine cleavage system H <=> Lipoylprotein + AMP + Diphosphate (R12433, EC 6.3.1.20). Catalysed by lipoate---protein ligase: lplA.
Dihydrolipoate <=> Dihydrolipoyl-AMP. ATP + Dihydrolipoate <=> Dihydrolipoyl-AMP + Diphosphate (R12434). Catalysed by lipoate---protein ligase: lplA.
Daidzin <=> Daidzein. Daidzin + H2O <=> Daidzein + beta-D-Glucose (R13051, EC 3.2.1.21). Catalysed by beta-glucosidase: DSM2777_17965.
Acyl-[acyl-carrier protein] + Malonyl-[acyl-carrier protein] <=> 3-Oxoacyl-[acyl-carrier protein] + CO2 + Acyl-carrier protein (R02768, EC 2.3.1.179, 2.3.1.41). Catalysed by 3-oxoacyl-[acyl-carrier-protein] synthase I: DSM2777_18325; 3-oxoacyl-[acyl-carrier-protein] synthase II: DSM2777_11540, DSM2777_14735.

Other genes on the map
DSM2777_12170: cyd operon protein YbgT [K00424; EC 7.1.1.7]
DSM2777_02545: F0F1 ATP synthase subunit A [K02108]
DSM2777_02555: F0F1 ATP synthase subunit B [K02109]
DSM2777_02550: ATP F0F1 synthase subunit C [K02110]
DSM2777_02565: ATP synthase subunit alpha [K02111; EC 7.1.2.2, 7.2.2.1]
DSM2777_02575: ATP synthase subunit beta [K02112; EC 7.1.2.2, 7.2.2.1]
DSM2777_02560: ATP F0F1 synthase subunit delta [K02113]
atpC (DSM2777_02580): F0F1 ATP synthase subunit epsilon [K02114]
DSM2777_02570: F0F1 ATP synthase subunit gamma [K02115]
DSM2777_19660: cytochrome o ubiquinol oxidase subunit III [K02299]
DSM2777_19665: cytochrome o ubiquinol oxidase subunit IV [K02300]
DSM2777_00220: fucose isomerase [K02431; EC 5.1.3.29]
nagB (DSM2777_11790): glucosamine-6-phosphate deaminase [K02564; EC 3.5.99.6]
DSM2777_03225: ADP-heptose--LPS heptosyltransferase [K02843; EC 2.4.99.24]
DSM2777_03180: glucosyltransferase I RfaG [K02844; EC 2.4.1.-]
DSM2777_03215: ligase [K02847; EC 2.4.99.26]
DSM2777_03185: heptose kinase [K02848; EC 2.7.1.235]
DSM2777_03175: lipopolysaccharide core heptosyltransferase RfaQ [K02849; EC 2.4.99.25]
DSM2777_03200: lipopolysaccharide biosynthesis protein [K02850; EC 2.7.1.-]
DSM2777_03190: lipopolysaccharide 1,3-galactosyltransferase [K03275; EC 2.4.1.-]
DSM2777_13020: cytochrome C [K03532]
DSM2777_09120: peptidoglycan synthase [K03587; EC 3.4.16.4]
mtgA (DSM2777_06610): monofunctional biosynthetic peptidoglycan transglycosylase [K03814; EC 2.4.99.28]
DSM2777_11365: pyridine nucleotide-disulfide oxidoreductase [K03885; EC 1.6.5.9]
mrcB (DSM2777_07540): penicillin-binding protein 1B [K05365; EC 2.4.99.28, 3.4.16.4]
mrcA (DSM2777_04835): carboxypeptidase/penicillin-binding protein 1A [K05366; EC 2.4.99.28, 3.4.16.4]
DSM2777_21040: penicillin-binding protein 1C [K05367; EC 2.4.99.28]
DSM2777_11630: penicillin-binding protein 2 [K05515; EC 3.4.16.4]
DSM2777_16935: penicillin-binding protein 2 [K05515; EC 3.4.16.4]
DSM2777_11615: D-alanyl-D-alanine carboxypeptidase [K07258; EC 3.4.16.4]
DSM2777_13145: D-alanyl-D-alanine carboxypeptidase [K07258; EC 3.4.16.4]
DSM2777_22905: serine-type D-Ala-D-Ala carboxypeptidase [K07259; EC 3.4.16.4, 3.4.21.-]
DSM2777_22775: SCP-2 sterol transfer family protein [K24843]
DSM2777_10300: short-chain dehydrogenase [K28561; EC 1.-.-.-]
DSM2777_09975: isomerase/hydrolase [K29029; EC 5.3.2.2]

Modules complete in this genome
Valine/isoleucine biosynthesis, pyruvate => valine / 2-oxobutanoate => isoleucine (M00019)
Serine biosynthesis, glycerate-3P => serine (M00020)
Cysteine biosynthesis, serine => cysteine (M00021)
Shikimate pathway, phosphoenolpyruvate + erythrose-4P => chorismate (M00022)
Tryptophan biosynthesis, chorismate => tryptophan (M00023)
Phenylalanine biosynthesis, chorismate => phenylpyruvate => phenylalanine (M00024)
Tyrosine biosynthesis, chorismate => HPP => tyrosine (M00025)
GABA (gamma-Aminobutyrate) shunt (M00027)
Tetrahydrofolate biosynthesis, GTP => THF (M00126)
Fumarate reductase, prokaryotes (M00150)
C10-C20 isoprenoid biosynthesis, bacteria (M00364)
Histidine biosynthesis, PRPP => histidine (M00026)
Ornithine biosynthesis, glutamate => ornithine (M00028)
Thiamine biosynthesis, prokaryotes, AIR (+ DXP/tyrosine) => TMP/TPP (M00127)
De novo purine biosynthesis, PRPP + glutamine => IMP (M00048)
Adenine ribonucleotide biosynthesis, IMP => ADP,ATP (M00049)
Guanine ribonucleotide biosynthesis, IMP => GDP,GTP (M00050)
De novo pyrimidine biosynthesis, glutamine (+ PRPP) => UMP (M00051)
Pyrimidine ribonucleotide biosynthesis, UMP => UDP/UTP,CDP/CTP (M00052)
Deoxyribonucleotide biosynthesis, ADP/GDP/CDP/UDP => dATP/dGTP/dCTP/dUTP (M00053)
beta-Oxidation, acyl-CoA synthesis (M00086)
GABA biosynthesis, prokaryotes, putrescine => GABA (M00136)
KDO2-lipid A biosynthesis, Raetz pathway, LpxL-LpxM type (M00060)
Glucuronate degradation, glucuronate => pyruvate + glyceraldehyde-3P (M00061)
CMP-KDO biosynthesis, ribulose-5P => CMP-KDO (M00063)
ADP-LDmanHep biosynthesis, sedoheptulose-7P => ADP-LDmanHep (M00064)
C1-unit interconversion, prokaryotes (M00140)
Cytochrome bd ubiquinol oxidase (M00153)
Histidine degradation, histidine => N-formiminoglutamate => glutamate (M00045)
NADH:quinone oxidoreductase, prokaryotes (M00144)
Succinate dehydrogenase, prokaryotes (M00149)
Citrate cycle, first carbon oxidation, oxaloacetate => 2-oxoglutarate (M00010)
Citrate cycle, second carbon oxidation, 2-oxoglutarate => oxaloacetate (M00011)
Glyoxylate cycle (M00012)
Glycolysis, core module involving three-carbon compounds (M00002)
Gluconeogenesis, oxaloacetate => fructose-6P (M00003)
Pentose phosphate pathway (Pentose phosphate cycle) (M00004)
PRPP biosynthesis, ribose-5P => PRPP (M00005)
Pentose phosphate pathway, oxidative phase, glucose-6P => ribulose-5P (M00006)
Glycolysis (Embden-Meyerhof pathway), glucose => pyruvate (M00001)
NAD biosynthesis, aspartate => quinolinate => NAD (M00115)
Menaquinone biosynthesis, chorismate (+ polyprenyl-PP) => menaquinol (M00116)
Ubiquinone biosynthesis, prokaryotes, chorismate (+ polyprenyl-PP) => ubiquinol (M00117)
Glutathione biosynthesis, glutamate => glutathione (M00118)
Pantothenate biosynthesis, valine/L-aspartate => pantothenate (M00119)
Pentose phosphate pathway, non-oxidative phase, fructose-6P => ribose-5P (M00007)
Entner-Doudoroff pathway, glucose-6P => glyceraldehyde-3P + pyruvate (M00008)
Citrate cycle (TCA cycle, Krebs cycle) (M00009)
Proline biosynthesis, glutamate => proline (M00015)
Lysine biosynthesis, succinyl-DAP pathway, aspartate => lysine (M00016)
Methionine biosynthesis, aspartate => homoserine => methionine (M00017)
Threonine biosynthesis, aspartate => homoserine => threonine (M00018)
Coenzyme A biosynthesis, pantothenate => CoA (M00120)
Heme biosynthesis, plants and bacteria, glutamate => heme (M00121)
Cobalamin biosynthesis, cobyrinate a,c-diamide => cobalamin (M00122)
Biotin biosynthesis, pimeloyl-ACP/CoA => biotin (M00123)
Pyridoxal phosphate biosynthesis, erythrose-4P => pyridoxal-P (M00124)
C5 isoprenoid biosynthesis, non-mevalonate pathway (M00096)
Assimilatory sulfate reduction, sulfate => H2S (M00176)
Homoprotocatechuate degradation, homoprotocatechuate => 2-oxohept-3-enedioate (M00533)
UDP-Glc biosynthesis, Glc => UDP-Glc (M00549)
Ascorbate degradation, ascorbate => D-xylulose-5P (M00550)
Galactonate degradation, De Ley-Doudoroff pathway, galactonate => glycerate-3P (M00552)
Glycine cleavage system (M00621)
Galactose degradation, Leloir pathway, galactose => alpha-D-glucose-1P (M00632)
Und-P-alpha-L-Ara4N biosynthesis, UDP-Glc => UDP-L-Ara4FN => Und-P-alpha-L-Ara4N (M00761)
Cytochrome o ubiquinol oxidase (M00417)
UDP-Gal biosynthesis, Gal => UDP-Gal (M00554)
Dissimilatory nitrate reduction, nitrate => ammonia (M00530)
Isoleucine biosynthesis, threonine => 2-oxobutanoate => isoleucine (M00570)
Pimeloyl-ACP biosynthesis, BioC-BioH pathway, malonyl-ACP => pimeloyl-ACP (M00572)
Galacturonate degradation, bacteria, galacturonate => pyruvate + glyceraldehyde-3P (M00631)
F-type ATPase, prokaryotes and chloroplasts (M00157)
Leucine biosynthesis, 2-oxoisovalerate => 2-oxoisocaproate (M00432)
Fatty acid biosynthesis, initiation (M00082)
Fatty acid biosynthesis, elongation (M00083)
CAM (Crassulacean acid metabolism), dark (M00168)
Pyruvate oxidation, pyruvate => acetyl-CoA (M00307)
beta-Oxidation (M00087)
Phosphatidylethanolamine (PE) biosynthesis, PA => PS => PE (M00093)
Arginine biosynthesis, ornithine => arginine (M00844)
Siroheme biosynthesis, glutamyl-tRNA => siroheme (M00846)
Glycogen biosynthesis, glucose-1P => glycogen/starch (M00854)
Lipoic acid biosynthesis, plants and bacteria, octanoyl-ACP => dihydrolipoyl-E2/H (M00881)
Molybdenum cofactor biosynthesis, GTP => molybdenum cofactor (M00880)
Phenylacetate degradation, phenylaxetate => acetyl-CoA/succinyl-CoA (M00878)
Pyrimidine deoxyribonucleotide biosynthesis, UDP => dTTP (M00938)
UDP-L-FucNAc biosynthesis, UDP-GlcNAc => UDP-L-FucNAc (M00923)
Proline degradation, proline => glutamate (M00970)
Lysine degradation, bacteria, L-lysine => succinate (M00956)
Guanine ribonucleotide degradation, GMP => Urate (M00959)
UDP-GlcNAc biosynthesis, prokaryotes, Fru-6P => UDP-GlcNAc (M00909)
Adenine ribonucleotide degradation, AMP => Urate (M00958)
Thiamine salvage pathway, HMP/HET => TMP (M00899)
Ubiquinone biosynthesis, O2-independent, prokaryotes, chorismate (+ polyprenyl-PP) => ubiquinol (M00989)
UDP-MurNAc biosynthesis, Fru-6P => UDP-MurNAc (M00995)
PreQ1 biosynthesis, GTP => 7-Aminomethyl-7-deazaguanine (M00988)
UDP-ManNAcA biosynthesis, UDP-GlcNAc => UDP-ManNAcA (M01014)
dTDP-D-Fuc4NAc biosynthesis, Glc-1P => dTDP-D-Fuc4NAc (M01025)

Related pathways
Glycolysis / Gluconeogenesis; Citrate cycle (TCA cycle); Pentose phosphate pathway; Pentose and glucuronate interconversions; Fructose and mannose metabolism; Galactose metabolism; Ascorbate and aldarate metabolism; Fatty acid biosynthesis; Fatty acid degradation; Ubiquinone and other terpenoid-quinone biosynthesis; Oxidative phosphorylation; Arginine biosynthesis; Purine metabolism; Pyrimidine metabolism; Alanine, aspartate and glutamate metabolism; Glycine, serine and threonine metabolism; Monobactam biosynthesis; Cysteine and methionine metabolism; Valine, leucine and isoleucine degradation; Valine, leucine and isoleucine biosynthesis; Lysine biosynthesis; Lysine degradation; Arginine and proline metabolism; Carbapenem biosynthesis; Histidine metabolism; Tyrosine metabolism; Phenylalanine metabolism; Chlorocyclohexane and chlorobenzene degradation; Benzoate degradation; Fluorobenzoate degradation; Tryptophan metabolism; Phenylalanine, tyrosine and tryptophan biosynthesis; Novobiocin biosynthesis; beta-Alanine metabolism; Taurine and hypotaurine metabolism; Phosphonate and phosphinate metabolism; Selenocompound metabolism; Cyanoamino acid metabolism; D-Amino acid metabolism; Glutathione metabolism; Starch and sucrose metabolism; Other glycan degradation; Amino sugar and nucleotide sugar metabolism; Streptomycin biosynthesis; Polyketide sugar unit biosynthesis; Acarbose and validamycin biosynthesis; Lipopolysaccharide biosynthesis; O-Antigen nucleotide sugar biosynthesis; O-Antigen repeat unit biosynthesis; Exopolysaccharide biosynthesis; Peptidoglycan biosynthesis; Teichoic acid biosynthesis; Glycerolipid metabolism; Inositol phosphate metabolism; Glycerophospholipid metabolism; Ether lipid metabolism; alpha-Linolenic acid metabolism; Sphingolipid metabolism; Pyruvate metabolism; Toluene degradation; Chloroalkane and chloroalkene degradation; Naphthalene degradation; Aminobenzoate degradation; Glyoxylate and dicarboxylate metabolism; Nitrotoluene degradation; Propanoate metabolism; Butanoate metabolism; C5-Branched dibasic acid metabolism; One carbon pool by folate; Methane metabolism; Thiamine metabolism; Riboflavin metabolism; Vitamin B6 metabolism; Nicotinate and nicotinamide metabolism; Pantothenate and CoA biosynthesis; Biotin metabolism; Lipoic acid metabolism; Folate biosynthesis; Porphyrin metabolism; Terpenoid backbone biosynthesis; Limonene degradation; Pinene, camphor and geraniol degradation; Nitrogen metabolism; Sulfur metabolism; Caprolactam degradation; Degradation of flavonoids; Biosynthesis of various plant secondary metabolites; Biosynthesis of unsaturated fatty acids; Biosynthesis of siderophore group nonribosomal peptides
